AGORA2 Escherichia coli JB1 95: Fatty acid synthesis
Organism: Escherichia coli JB1 95
132 reactions and 11 genes.

reaction | equation | compartment | EC | gene rule | PMID
EAR10M11x: 10-methyl-trans-undec-2-enoyl-ACPNAD+ oxidoreductase (A-specific) | 10-methyl-trans-undec-2-enoyl-ACP + H+ + NADH -> 10-methyl-undecanoyl-ACP + NAD+ | cytosol | 1.3.1.9 | ECJB195_RS23955 | -
3OAS10M11: 10-methyl-undecanoyl-ACPmalonyl-[acyl-carrier-protein] C-acyltransferase (decarboxylating) | 10-methyl-undecanoyl-ACP + H+ + Malonyl-[acyl-carrier protein] -> 12-methyl-3-oxo-tridecanoyl-ACP + acyl carrier protein + CO2 | cytosol | 2.3.1.41 | ECJB195_RS25260 and ECJB195_RS25240 | -
3OAR12M13: 12-methyl-3-oxo-tridecanoyl-ACPNADP+ oxidoreductase | 12-methyl-3-oxo-tridecanoyl-ACP + H+ + NADPH <-> 12-methyl-3-hydroxy-tridecanoyl-ACP + NADP+ | cytosol | 1.1.1.100 | ECJB195_RS25250 | -
FAS140ACPrev: Fatty-acyl-ACP synthase (n-C14:0ACP), reversed | acyl carrier protein + CO2 + H2O + Myristoyl-ACP (n-C14:0ACP) + 2 NADP+ -> Dodecanoyl-ACP (n-C12:0ACP) + 3 H+ + Malonyl-[acyl-carrier protein] + 2 NADPH | cytosol | - | - | -
3OAS140: 3-oxoacyl-[acyl-carrier-protein] synthase (n-C14:0) | Dodecanoyl-ACP (n-C12:0ACP) + H+ + Malonyl-[acyl-carrier protein] -> 3-Oxotetradecanoyl-[acyl-carrier protein] + acyl carrier protein + CO2 | cytosol | 2.3.1.41 | (ECJB195_RS25240 and ECJB195_RS25260) or ECJB195_RS24815 | -
3OAR140: 3-oxoacyl-[acyl-carrier-protein] reductase (n-C14:0) | 3-Oxotetradecanoyl-[acyl-carrier protein] + H+ + NADPH <-> (R)-3-Hydroxytetradecanoyl-[acyl-carrier protein] + NADP+ | cytosol | 1.1.1.100 | ECJB195_RS25250 | -
3HAD140: 3-hydroxyacyl-[acyl-carrier-protein] dehydratase (n-C14:0) | (R)-3-Hydroxytetradecanoyl-[acyl-carrier protein] -> H2O + trans-Tetradec-2-enoyl-[acyl-carrier protein] | cytosol | 4.2.1.59 | - | -
EAR140x: enoyl-[acyl-carrier-protein] reductase (NADH) (n-C14:0) | H+ + NADH + trans-Tetradec-2-enoyl-[acyl-carrier protein] -> Myristoyl-ACP (n-C14:0ACP) + NAD+ | cytosol | 1.3.1.9 | ECJB195_RS23955 | -
3OAS160: 3-oxoacyl-[acyl-carrier-protein] synthase (n-C16:0) | H+ + Malonyl-[acyl-carrier protein] + Myristoyl-ACP (n-C14:0ACP) -> 3-Oxohexadecanoyl-[acyl-carrier protein] + acyl carrier protein + CO2 | cytosol | 2.3.1.41 | (ECJB195_RS25240 and ECJB195_RS25260) or ECJB195_RS24815 | -
3OAR160: 3-oxoacyl-[acyl-carrier-protein] reductase (n-C16:0) | 3-Oxohexadecanoyl-[acyl-carrier protein] + H+ + NADPH <-> R-3-hydroxypalmitoyl-[acyl-carrier protein] + NADP+ | cytosol | 1.1.1.100 | ECJB195_RS25250 | -
3HAD160: 3-hydroxyacyl-[acyl-carrier-protein] dehydratase (n-C16:0) | R-3-hydroxypalmitoyl-[acyl-carrier protein] -> H2O + trans-Hexadec-2-enoyl-[acyl-carrier protein] | cytosol | 4.2.1.59 | - | -
EAR160x: enoyl-[acyl-carrier-protein] reductase (NADH) (n-C16:0) | H+ + NADH + trans-Hexadec-2-enoyl-[acyl-carrier protein] -> NAD+ + Palmitoyl-ACP (n-C16:0ACP) | cytosol | 1.3.1.9 | ECJB195_RS23955 | -
3OAS180: 3-oxoacyl-[acyl-carrier-protein] synthase (n-C18:0) | H+ + Malonyl-[acyl-carrier protein] + Palmitoyl-ACP (n-C16:0ACP) -> 3-Oxooctadecanoyl-[acyl-carrier protein] + acyl carrier protein + CO2 | cytosol | 2.3.1.41 | ECJB195_RS25240 and ECJB195_RS25260 | -
3OAR180: 3-oxoacyl-[acyl-carrier-protein] reductase (n-C18:0) | 3-Oxooctadecanoyl-[acyl-carrier protein] + H+ + NADPH <-> (R)-3-Hydroxyoctadecanoyl-[acyl-carrier protein] + NADP+ | cytosol | 1.1.1.100 | ECJB195_RS25250 | -
3HAD180: 3-hydroxyacyl-[acyl-carrier-protein] dehydratase (n-C18:0) | (R)-3-Hydroxyoctadecanoyl-[acyl-carrier protein] -> H2O + trans-octadec-2-enoyl-[acyl-carrier protein] | cytosol | 4.2.1.59 | - | -
EAR180x: enoyl-[acyl-carrier-protein] reductase (NADH) (n-C18:0) | H+ + NADH + trans-octadec-2-enoyl-[acyl-carrier protein] -> NAD+ + Octadecanoyl-ACP (n-C18:0ACP) | cytosol | 1.3.1.9 | ECJB195_RS23955 | -
3OAS100: 3-oxoacyl-[acyl-carrier-protein] synthase (n-C10:0) | H+ + Malonyl-[acyl-carrier protein] + Octanoyl-ACP (n-C8:0ACP) -> 3-Oxodecanoyl-[acyl-carrier protein] + acyl carrier protein + CO2 | cytosol | 2.3.1.41 | (ECJB195_RS25260 and ECJB195_RS25240) or ECJB195_RS24815 | -
3OAR100: 3-oxoacyl-[acyl-carrier-protein] reductase (n-C10:0) | 3-Oxodecanoyl-[acyl-carrier protein] + H+ + NADPH <-> (R)-3-Hydroxydecanoyl-[acyl-carrier protein] + NADP+ | cytosol | 1.1.1.100 | ECJB195_RS25250 | -
3HAD100: 3-hydroxyacyl-[acyl-carrier-protein] dehydratase (n-C10:0) | (R)-3-Hydroxydecanoyl-[acyl-carrier protein] -> H2O + trans-Dec-2-enoyl-[acyl-carrier protein] | cytosol | 4.2.1.59 | - | -
EAR100x: enoyl-[acyl-carrier-protein] reductase (NADH) (n-C10:0) | H+ + NADH + trans-Dec-2-enoyl-[acyl-carrier protein] -> Decanoyl-ACP (n-C10:0ACP) + NAD+ | cytosol | 1.3.1.9 | ECJB195_RS23955 | -
3OAS120: 3-oxoacyl-[acyl-carrier-protein] synthase (n-C12:0) | Decanoyl-ACP (n-C10:0ACP) + H+ + Malonyl-[acyl-carrier protein] -> 3-Oxododecanoyl-[acyl-carrier protein] + acyl carrier protein + CO2 | cytosol | 2.3.1.41 | (ECJB195_RS25260 and ECJB195_RS25240) or ECJB195_RS24815 | -
3OAR120: 3-oxoacyl-[acyl-carrier-protein] reductase (n-C12:0) | 3-Oxododecanoyl-[acyl-carrier protein] + H+ + NADPH <-> (R)-3-Hydroxydodecanoyl-[acyl-carrier protein] + NADP+ | cytosol | 1.1.1.100 | ECJB195_RS25250 | -
3HAD120: 3-hydroxyacyl-[acyl-carrier-protein] dehydratase (n-C12:0) | (R)-3-Hydroxydodecanoyl-[acyl-carrier protein] -> H2O + trans-Dodec-2-enoyl-[acyl-carrier protein] | cytosol | 4.2.1.59 | - | -
EAR120x: enoyl-[acyl-carrier-protein] reductase (NADH) (n-C12:0) | H+ + NADH + trans-Dodec-2-enoyl-[acyl-carrier protein] -> Dodecanoyl-ACP (n-C12:0ACP) + NAD+ | cytosol | 1.3.1.9 | ECJB195_RS23955 | -
3OAS10M12: 10-methyl-dodecanoyl-ACPmalonyl-[acyl-carrier-protein] C-acyltransferase (decarboxylating) | 10-methyl-dodecanoyl-ACP + H+ + Malonyl-[acyl-carrier protein] -> 12-methyl-3-oxo-tetra-decanoyl-ACP + acyl carrier protein + CO2 | cytosol | 2.3.1.41 | ECJB195_RS25240 and ECJB195_RS25260 | -
3OAR12M14: 12-methyl-3-oxo-tetra-decanoyl-ACPNADP+ oxidoreductase | 12-methyl-3-oxo-tetra-decanoyl-ACP + H+ + NADPH <-> 12-methyl-3-hydroxy-tetra-decanoyl-ACP + NADP+ | cytosol | 1.1.1.100 | ECJB195_RS25250 | -
3HAD12M14: 12-methyl-3-hydroxy-tetra-decanoyl-ACP hydro-lyase | 12-methyl-3-hydroxy-tetra-decanoyl-ACP -> 12-methyl-trans-tetra-dec-2-enoyl-ACP + H2O | cytosol | 4.2.1.59 | - | -
EAR12M14x: 12-methyl-trans-tetra-dec-2-enoyl-ACPNAD+ oxidoreductase (A-specific) | 12-methyl-trans-tetra-dec-2-enoyl-ACP + H+ + NADH -> 12-methyl-tetra-decanoyl-ACP + NAD+ | cytosol | 1.3.1.9 | ECJB195_RS23955 | -
3OAS12M14: 12-methyl-tetra-decanoyl-ACPmalonyl-[acyl-carrier-protein] C-acyltransferase (decarboxylating) | 12-methyl-tetra-decanoyl-ACP + H+ + Malonyl-[acyl-carrier protein] -> 14-methyl-3-oxo-hexa-decanoyl-ACP + acyl carrier protein + CO2 | cytosol | 2.3.1.41 | ECJB195_RS25240 and ECJB195_RS25260 | -
3OAR14M16: 14-methyl-3-oxo-hexa-decanoyl-ACPNADP+ oxidoreductase | 14-methyl-3-oxo-hexa-decanoyl-ACP + H+ + NADPH <-> 14-methyl-3-hydroxy-hexa-decanoyl-ACP + NADP+ | cytosol | 1.1.1.100 | ECJB195_RS25250 | -
3HAD14M16: 14-methyl-3-hydroxy-hexa-decanoyl-ACP hydro-lyase | 14-methyl-3-hydroxy-hexa-decanoyl-ACP -> 14-methyl-trans-hexa-dec-2-enoyl-ACP + H2O | cytosol | 4.2.1.59 | - | -
EAR14M16x: 14-methyl-trans-hexa-dec-2-enoyl-ACPNAD+ oxidoreductase (A-specific) | 14-methyl-trans-hexa-dec-2-enoyl-ACP + H+ + NADH -> 14-methyl-hexa-decanoyl-ACP + NAD+ | cytosol | 1.3.1.9 | ECJB195_RS23955 | -
3OAS11M12: 11-methyl-dodecanoyl-ACPmalonyl-[acyl-carrier-protein] C-acyltransferase (decarboxylating) | 11-methyl-dodecanoyl-ACP + H+ + Malonyl-[acyl-carrier protein] -> 13-methyl-3-oxo-tetra-decanoyl-ACP + acyl carrier protein + CO2 | cytosol | 2.3.1.41 | ECJB195_RS25260 and ECJB195_RS25240 | -
3OAR13M14: 13-methyl-3-oxo-tetra-decanoyl-ACPNADP+ oxidoreductase | 13-methyl-3-oxo-tetra-decanoyl-ACP + H+ + NADPH <-> 13-methyl-3-hydroxy-tetra-decanoyl-ACP + NADP+ | cytosol | 1.1.1.100 | ECJB195_RS25250 | -
3HAD13M14: 13-methyl-3-hydroxy-tetra-decanoyl-ACP hydro-lyase | 13-methyl-3-hydroxy-tetra-decanoyl-ACP -> 13-methyl-trans-tetra-dec-2-enoyl-ACP + H2O | cytosol | 4.2.1.59 | - | -
EAR13M14x: 13-methyl-trans-tetra-dec-2-enoyl-ACPNAD+ oxidoreductase (A-specific) | 13-methyl-trans-tetra-dec-2-enoyl-ACP + H+ + NADH -> 13-methyl-tetra-decanoyl-ACP + NAD+ | cytosol | 1.3.1.9 | ECJB195_RS23955 | -
3OAS13M14: 13-methyl-tetra-decanoyl-ACPmalonyl-[acyl-carrier-protein] C-acyltransferase (decarboxylating) | 13-methyl-tetra-decanoyl-ACP + H+ + Malonyl-[acyl-carrier protein] -> 15-methyl-3-oxo-hexa-decanoyl-ACP + acyl carrier protein + CO2 | cytosol | 2.3.1.41 | ECJB195_RS25260 and ECJB195_RS25240 | -
3OAR15M16: 15-methyl-3-oxo-hexa-decanoyl-ACPNADP+ oxidoreductase | 15-methyl-3-oxo-hexa-decanoyl-ACP + H+ + NADPH <-> 15-methyl-3-hydroxy-hexa-decanoyl-ACP + NADP+ | cytosol | 1.1.1.100 | ECJB195_RS25250 | -
3HAD15M16: 15-methyl-3-hydroxy-hexa-decanoyl-ACP hydro-lyase | 15-methyl-3-hydroxy-hexa-decanoyl-ACP -> 15-methyl-trans-hexa-dec-2-enoyl-ACP + H2O | cytosol | 4.2.1.59 | - | -
EAR15M16x: 15-methyl-trans-hexa-dec-2-enoyl-ACPNAD+ oxidoreductase (A-specific) | 15-methyl-trans-hexa-dec-2-enoyl-ACP + H+ + NADH -> 15-methyl-hexa-decanoyl-ACP + NAD+ | cytosol | 1.3.1.9 | ECJB195_RS23955 | -
3OAS12M13: 12-methyl-tridecanoyl-ACPmalonyl-[acyl-carrier-protein] C-acyltransferase (decarboxylating) | 12-methyl-tridecanoyl-ACP + H+ + Malonyl-[acyl-carrier protein] -> 14-methyl-3-oxo-pentadecanoyl-ACP + acyl carrier protein + CO2 | cytosol | 2.3.1.41 | ECJB195_RS25260 and ECJB195_RS25240 | -
3OAR14M15: 14-methyl-3-oxo-pentadecanoyl-ACPNADP+ oxidoreductase | 14-methyl-3-oxo-pentadecanoyl-ACP + H+ + NADPH <-> 14-methyl-3-hydroxy-pentadecanoyl-ACP + NADP+ | cytosol | 1.1.1.100 | ECJB195_RS25250 | -
3OAS2M3: 2-methylpropionyl-ACPmalonyl-[acyl-carrier-protein] C-acyltransferase (decarboxylating) | 2-methylpropionyl-ACP,isobutyryl-ACP + H+ + Malonyl-[acyl-carrier protein] -> 4-methyl-3-oxo-pentanoyl-ACP + acyl carrier protein + CO2 | cytosol | 2.3.1.41 | ECJB195_RS25260 and ECJB195_RS25240 | -
3OAR4M5: 4-methyl-3-oxo-pentanoyl-ACPNADP+ oxidoreductase | 4-methyl-3-oxo-pentanoyl-ACP + H+ + NADPH <-> 4-methyl-3-hydroxy-pentanoyl-ACP + NADP+ | cytosol | 1.1.1.100 | ECJB195_RS25250 | -
3OAS3M4: 3-methylbutanoyl-ACPmalonyl-[acyl-carrier-protein] C-acyltransferase (decarboxylating) | 3-methylbutanoyl-ACP,isovaleryl-ACP + H+ + Malonyl-[acyl-carrier protein] -> 5-methyl-3-oxo-hexanoyl-ACP + acyl carrier protein + CO2 | cytosol | 2.3.1.41 | ECJB195_RS25260 and ECJB195_RS25240 | -
3OAR5M6: 5-methyl-3-oxo-hexanoyl-ACPNADP+ oxidoreductase | 5-methyl-3-oxo-hexanoyl-ACP + H+ + NADPH <-> 5-methyl-3-hydroxy-hexanoyl-ACP + NADP+ | cytosol | 1.1.1.100 | ECJB195_RS25250 | -
3HAD5M6: 5-methyl-3-hydroxy-hexanoyl-ACP hydro-lyase | 5-methyl-3-hydroxy-hexanoyl-ACP -> 5-methyl-trans-hex-2-enoyl-ACP + H2O | cytosol | 4.2.1.59 | - | -
EAR5M6x: 5-methyl-trans-hex-2-enoyl-ACPNAD+ oxidoreductase (A-specific) | 5-methyl-trans-hex-2-enoyl-ACP + H+ + NADH -> 5-methyl-hexanoyl-ACP + NAD+ | cytosol | 1.3.1.9 | ECJB195_RS23955 | -
3OAS5M6: 5-methyl-hexanoyl-ACPmalonyl-[acyl-carrier-protein] C-acyltransferase (decarboxylating) | 5-methyl-hexanoyl-ACP + H+ + Malonyl-[acyl-carrier protein] -> 7-methyl-3-oxo-octanoyl-ACP + acyl carrier protein + CO2 | cytosol | 2.3.1.41 | ECJB195_RS25260 and ECJB195_RS25240 | -
3OAR7M8: 7-methyl-3-oxo-octanoyl-ACPNADP+ oxidoreductase | 7-methyl-3-oxo-octanoyl-ACP + H+ + NADPH <-> 7-methyl-3-hydroxy-octanoyl-ACP + NADP+ | cytosol | 1.1.1.100 | ECJB195_RS25250 | -
3HAD7M8: 7-methyl-3-hydroxy-octanoyl-ACP hydro-lyase | 7-methyl-3-hydroxy-octanoyl-ACP -> 7-methyl-trans-oct-2-enoyl-ACP + H2O | cytosol | 4.2.1.59 | - | -
EAR7M8x: 7-methyl-trans-oct-2-enoyl-ACPNAD+ oxidoreductase (A-specific) | 7-methyl-trans-oct-2-enoyl-ACP + H+ + NADH -> 7-methyl-octanoyl-ACP + NAD+ | cytosol | 1.3.1.9 | ECJB195_RS23955 | -
3OAS7M8: 7-methyl-octanoyl-ACPmalonyl-[acyl-carrier-protein] C-acyltransferase (decarboxylating) | 7-methyl-octanoyl-ACP + H+ + Malonyl-[acyl-carrier protein] -> 9-methyl-3-oxo-decanoyl-ACP + acyl carrier protein + CO2 | cytosol | 2.3.1.41 | ECJB195_RS25260 and ECJB195_RS25240 | -
3OAR9M10: 9-methyl-3-oxo-decanoyl-ACPNADP+ oxidoreductase | 9-methyl-3-oxo-decanoyl-ACP + H+ + NADPH <-> 9-methyl-3-hydroxy-decanoyl-ACP + NADP+ | cytosol | 1.1.1.100 | ECJB195_RS25250 | -
3HAD9M10: 9-methyl-3-hydroxy-decanoyl-ACP hydro-lyase | 9-methyl-3-hydroxy-decanoyl-ACP -> 9-methyl-trans-dec-2-enoyl-ACP + H2O | cytosol | 4.2.1.59 | - | -
EAR9M10x: 9-methyl-trans-dec-2-enoyl-ACPNAD+ oxidoreductase (A-specific) | 9-methyl-trans-dec-2-enoyl-ACP + H+ + NADH -> 9-methyl-decanoyl-ACP + NAD+ | cytosol | 1.3.1.9 | ECJB195_RS23955 | -
3OAS9M10: 9-methyl-decanoyl-ACPmalonyl-[acyl-carrier-protein] C-acyltransferase (decarboxylating) | 9-methyl-decanoyl-ACP + H+ + Malonyl-[acyl-carrier protein] -> 11-methyl-3-oxo-dodecanoyl-ACP + acyl carrier protein + CO2 | cytosol | 2.3.1.41 | ECJB195_RS25240 and ECJB195_RS25260 | -
3OAR11M12: 11-methyl-3-oxo-dodecanoyl-ACPNADP+ oxidoreductase | 11-methyl-3-oxo-dodecanoyl-ACP + H+ + NADPH <-> 11-methyl-3-hydroxy-dodecanoyl-ACP + NADP+ | cytosol | 1.1.1.100 | ECJB195_RS25250 | -
3HAD11M12: 11-methyl-3-hydroxy-dodecanoyl-ACP hydro-lyase | 11-methyl-3-hydroxy-dodecanoyl-ACP -> 11-methyl-trans-dodec-2-enoyl-ACP + H2O | cytosol | 4.2.1.59 | - | -
EAR11M12x: 11-methyl-trans-dodec-2-enoyl-ACPNAD+ oxidoreductase (A-specific) | 11-methyl-trans-dodec-2-enoyl-ACP + H+ + NADH -> 11-methyl-dodecanoyl-ACP + NAD+ | cytosol | 1.3.1.9 | ECJB195_RS23955 | -
3OAS4M3O6: 4-methyl-3-oxo-hexanoyl-ACPmalonyl-[acyl-carrier-protein] C-acyltransferase (decarboxylating) | 2-methylbutanoyl-ACP,2-methylbutyryl-ACP + H+ + Malonyl-[acyl-carrier protein] -> 4-methyl-3-oxo-hexanoyl-ACP + acyl carrier protein + CO2 | cytosol | 2.3.1.41 | ECJB195_RS25240 and ECJB195_RS25260 | -
3OAR4M6: 4-methyl-3-oxo-hexanoyl-ACPNADP+ oxidoreductase | 4-methyl-3-oxo-hexanoyl-ACP + H+ + NADPH <-> 4-methyl-3-hydroxy-hexanoyl-ACP + NADP+ | cytosol | 1.1.1.100 | ECJB195_RS25250 | -
3HAD4M6: 4-methyl-3-hydroxy-hexanoyl-ACP hydro-lyase | 4-methyl-3-hydroxy-hexanoyl-ACP -> 4-methyl-trans-hex-2-enoyl-ACP + H2O | cytosol | 4.2.1.59 | - | -
EAR4M6x: 4-methyl-trans-hex-2-enoyl-ACPNAD+ oxidoreductase (A-specific) | 4-methyl-trans-hex-2-enoyl-ACP + H+ + NADH -> 4-methyl-hexanoyl-ACP + NAD+ | cytosol | 1.3.1.9 | ECJB195_RS23955 | -
3OAS4M6: 4-methyl-hexanoyl-ACPmalonyl-[acyl-carrier-protein] C-acyltransferase (decarboxylating) | 4-methyl-hexanoyl-ACP + H+ + Malonyl-[acyl-carrier protein] -> 6-methyl-3-oxo-octanoyl-ACP + acyl carrier protein + CO2 | cytosol | 2.3.1.41 | ECJB195_RS25240 and ECJB195_RS25260 | -
3OAR6M8: 6-methyl-3-oxo-octanoyl-ACPNADP+ oxidoreductase | 6-methyl-3-oxo-octanoyl-ACP + H+ + NADPH <-> 6-methyl-3-hydroxy-octanoyl-ACP + NADP+ | cytosol | 1.1.1.100 | ECJB195_RS25250 | -
3HAD6M8: 6-methyl-3-hydroxy-octanoyl-ACP hydro-lyase | 6-methyl-3-hydroxy-octanoyl-ACP -> 6-methyl-trans-oct-2-enoyl-ACP + H2O | cytosol | 4.2.1.59 | - | -
EAR6M8x: 6-methyl-trans-oct-2-enoyl-ACPNAD+ oxidoreductase (A-specific) | 6-methyl-trans-oct-2-enoyl-ACP + H+ + NADH -> 6-methyl-octanoyl-ACP + NAD+ | cytosol | 1.3.1.9 | ECJB195_RS23955 | -
3OAS6M8: 6-methyl-octanoyl-ACPmalonyl-[acyl-carrier-protein] C-acyltransferase (decarboxylating) | 6-methyl-octanoyl-ACP + H+ + Malonyl-[acyl-carrier protein] -> 8-methyl-3-oxo-decanoyl-ACP + acyl carrier protein + CO2 | cytosol | 2.3.1.41 | ECJB195_RS25240 and ECJB195_RS25260 | -
3OAR8M10: 8-methyl-3-oxo-decanoyl-ACPNADP+ oxidoreductase | 8-methyl-3-oxo-decanoyl-ACP + H+ + NADPH <-> 8-methyl-3-hydroxy-decanoyl-ACP + NADP+ | cytosol | 1.1.1.100 | ECJB195_RS25250 | -
3HAD8M10: 8-methyl-3-hydroxy-decanoyl-ACP hydro-lyase | 8-methyl-3-hydroxy-decanoyl-ACP -> 8-methyl-trans-dec-2-enoyl-ACP + H2O | cytosol | 4.2.1.59 | - | -
EAR8M10x: 8-methyl-trans-dec-2-enoyl-ACPNAD+ oxidoreductase (A-specific) | 8-methyl-trans-dec-2-enoyl-ACP + H+ + NADH -> 8-methyl-decanoyl-ACP + NAD+ | cytosol | 1.3.1.9 | ECJB195_RS23955 | -
3OAS8M10: 8-methyl-decanoyl-ACPmalonyl-[acyl-carrier-protein] C-acyltransferase (decarboxylating) | 8-methyl-decanoyl-ACP + H+ + Malonyl-[acyl-carrier protein] -> 10-methyl-3-oxo-dodecanoyl-ACP + acyl carrier protein + CO2 | cytosol | 2.3.1.41 | ECJB195_RS25240 and ECJB195_RS25260 | -
3OAR10M12: 10-methyl-3-oxo-dodecanoyl-ACPNADP+ oxidoreductase | 10-methyl-3-oxo-dodecanoyl-ACP + H+ + NADPH <-> 10-methyl-3-hydroxy-dodecanoyl-ACP + NADP+ | cytosol | 1.1.1.100 | ECJB195_RS25250 | -
3HAD10M12: 10-methyl-3-hydroxy-dodecanoyl-ACP hydro-lyase | 10-methyl-3-hydroxy-dodecanoyl-ACP -> 10-methyl-trans-dodec-2-enoyl-ACP + H2O | cytosol | 4.2.1.59 | - | -
EAR10M12x: 10-methyl-trans-dodec-2-enoyl-ACPNAD+ oxidoreductase (A-specific) | 10-methyl-trans-dodec-2-enoyl-ACP + H+ + NADH -> 10-methyl-dodecanoyl-ACP + NAD+ | cytosol | 1.3.1.9 | ECJB195_RS23955 | -
3OAS4M5: 4-methyl-pentanoyl-ACPmalonyl-[acyl-carrier-protein] C-acyltransferase (decarboxylating) | 4-methyl-pentanoyl-ACP + H+ + Malonyl-[acyl-carrier protein] -> 6-methyl-3-oxo-heptanoyl-ACP + acyl carrier protein + CO2 | cytosol | 2.3.1.41 | ECJB195_RS25240 and ECJB195_RS25260 | -
3OAR6M7: 6-methyl-3-oxo-heptanoyl-ACPNADP+ oxidoreductase | 6-methyl-3-oxo-heptanoyl-ACP + H+ + NADPH <-> 6-methyl-3-hydroxy-heptanoyl-ACP + NADP+ | cytosol | 1.1.1.100 | ECJB195_RS25250 | -
3OAS60: 3-oxoacyl-[acyl-carrier-protein] synthase (n-C6:0) | Butyryl-ACP (n-C4:0ACP) + H+ + Malonyl-[acyl-carrier protein] -> 3-Oxohexanoyl-[acyl-carrier protein] + acyl carrier protein + CO2 | cytosol | 2.3.1.41 | (ECJB195_RS25260 and ECJB195_RS25240) or ECJB195_RS24815 | -
3OAR60: 3-oxoacyl-[acyl-carrier-protein] reductase (n-C6:0) | 3-Oxohexanoyl-[acyl-carrier protein] + H+ + NADPH <-> (R)-3-Hydroxyhexanoyl-[acyl-carrier protein] + NADP+ | cytosol | 1.1.1.100 | ECJB195_RS25250 | -
3HAD60: 3-hydroxyacyl-[acyl-carrier-protein] dehydratase (n-C6:0) | (R)-3-Hydroxyhexanoyl-[acyl-carrier protein] -> H2O + trans-Hex-2-enoyl-[acyl-carrier protein] | cytosol | 4.2.1.59 | - | -
EAR60x: enoyl-[acyl-carrier-protein] reductase (NADH) (n-C6:0) | H+ + NADH + trans-Hex-2-enoyl-[acyl-carrier protein] -> Hexanoyl-ACP (n-C6:0ACP) + NAD+ | cytosol | 1.3.1.9 | ECJB195_RS23955 | -
3OAS80: 3-oxoacyl-[acyl-carrier-protein] synthase (n-C8:0) | H+ + Hexanoyl-ACP (n-C6:0ACP) + Malonyl-[acyl-carrier protein] -> 3-Oxooctanoyl-[acyl-carrier protein] + acyl carrier protein + CO2 | cytosol | 2.3.1.41 | (ECJB195_RS25240 and ECJB195_RS25260) or ECJB195_RS24815 | -
3OAR80: 3-oxoacyl-[acyl-carrier-protein] reductase (n-C8:0) | 3-Oxooctanoyl-[acyl-carrier protein] + H+ + NADPH <-> (R)-3-Hydroxyoctanoyl-[acyl-carrier protein] + NADP+ | cytosol | 1.1.1.100 | ECJB195_RS25250 | -
3HAD80: 3-hydroxyacyl-[acyl-carrier-protein] dehydratase (n-C8:0) | (R)-3-Hydroxyoctanoyl-[acyl-carrier protein] -> H2O + trans-Oct-2-enoyl-[acyl-carrier protein] | cytosol | 4.2.1.59 | - | -
EAR80x: enoyl-[acyl-carrier-protein] reductase (NADH) (n-C8:0) | H+ + NADH + trans-Oct-2-enoyl-[acyl-carrier protein] -> NAD+ + Octanoyl-ACP (n-C8:0ACP) | cytosol | 1.3.1.9 | ECJB195_RS23955 | -
3OAS6M7: 6-methyl-heptanoyl-ACPmalonyl-[acyl-carrier-protein] C-acyltransferase (decarboxylating) | 6-methyl-heptanoyl-ACP + H+ + Malonyl-[acyl-carrier protein] -> 8-methyl-3-oxo-nonanoyl-ACP + acyl carrier protein + CO2 | cytosol | 2.3.1.41 | ECJB195_RS25260 and ECJB195_RS25240 | -
3OAR8M9: 8-methyl-3-oxo-nonanoyl-ACPNADP+ oxidoreductase | 8-methyl-3-oxo-nonanoyl-ACP + H+ + NADPH <-> 8-methyl-3-hydroxy-nonanoyl-ACP + NADP+ | cytosol | 1.1.1.100 | ECJB195_RS25250 | -
3OAS8M9: 8-methyl-nonanoyl-ACPmalonyl-[acyl-carrier-protein] C-acyltransferase (decarboxylating) | 8-methyl-nonanoyl-ACP + H+ + Malonyl-[acyl-carrier protein] -> 10-methyl-3-oxo-undecanoyl-ACP + acyl carrier protein + CO2 | cytosol | 2.3.1.41 | ECJB195_RS25240 and ECJB195_RS25260 | -
3OAR10M11: 10-methyl-3-oxo-undecanoyl-ACPNADP+ oxidoreductase | 10-methyl-3-oxo-undecanoyl-ACP + H+ + NADPH <-> 10-methyl-3-hydroxy-undecanoyl-ACP + NADP+ | cytosol | 1.1.1.100 | ECJB195_RS25250 | -
KAS14: beta-ketoacyl-ACP synthase | Acetyl-ACP + H+ + Malonyl-[acyl-carrier protein] -> acyl carrier protein + Acetoacetyl-ACP + CO2 | cytosol | 2.3.1.41 | (ECJB195_RS25260 and ECJB195_RS25240) or ECJB195_RS24815 | -
3OAR40: 3-oxoacyl-[acyl-carrier-protein] reductase (n-C4:0) | Acetoacetyl-ACP + H+ + NADPH <-> (3R)-3-Hydroxyacyl-[acyl-carrier protein] + NADP+ | cytosol | 1.1.1.100 | ECJB195_RS25250 | -
3HAD40: 3-hydroxyacyl-[acyl-carrier-protein] dehydratase (n-C4:0) | (3R)-3-Hydroxyacyl-[acyl-carrier protein] -> But-2-enoyl-[acyl-carrier protein] + H2O | cytosol | 4.2.1.59 | - | -
EAR40x: enoyl-[acyl-carrier-protein] reductase (NADH) (n-C4:0) | But-2-enoyl-[acyl-carrier protein] + H+ + NADH -> Butyryl-ACP (n-C4:0ACP) + NAD+ | cytosol | 1.3.1.9 | ECJB195_RS23955 | -
EAR12M13x: 12-methyl-trans-tridec-2-enoyl-ACPNAD+ oxidoreductase (A-specific) | 12-methyl-trans-tridec-2-enoyl-ACP + H+ + NADH -> 12-methyl-tridecanoyl-ACP + NAD+ | cytosol | 1.3.1.9 | ECJB195_RS23955 | -
EAR14M15x: 14-methyl-trans-pentadec-2-enoyl-ACPNAD+ oxidoreductase (A-specific) | 14-methyl-trans-pentadec-2-enoyl-ACP + H+ + NADH -> 14-methyl-pentadecanoyl-ACP + NAD+ | cytosol | 1.3.1.9 | ECJB195_RS23955 | -
EAR4M5x: 4-methyl-trans-pent-2-enoyl-ACPNAD+ oxidoreductase (A-specific) | 4-methyl-trans-pent-2-enoyl-ACP + H+ + NADH -> 4-methyl-pentanoyl-ACP + NAD+ | cytosol | 1.3.1.9 | ECJB195_RS23955 | -
EAR6M7x: 6-methyl-trans-hept-2-enoyl-ACPNAD+ oxidoreductase (A-specific) | 6-methyl-trans-hept-2-enoyl-ACP + H+ + NADH -> 6-methyl-heptanoyl-ACP + NAD+ | cytosol | 1.3.1.9 | ECJB195_RS23955 | -
EAR8M9x: 8-methyl-trans-non-2-enoyl-ACPNAD+ oxidoreductase (A-specific) | 8-methyl-trans-non-2-enoyl-ACP + H+ + NADH -> 8-methyl-nonanoyl-ACP + NAD+ | cytosol | 1.3.1.9 | ECJB195_RS23955 | -
ECOAH12: 3-hydroxyacyl-CoA dehydratase (3-hydroxyisobutyryl-CoA) | 2-Methylprop-2-enoyl-CoA + H2O -> (S)-3-Hydroxyisobutyryl-CoA | cytosol | 4.2.1.17 | ECJB195_RS24730 or ECJB195_RS02440 | -
ECOAH9: 2-Methylprop-2-enoyl-CoA (2-Methylbut-2-enoyl-CoA) | 2-methylcrotonoyl-CoA(4-) + H2O <-> (2S,3S)-3-hydroxy-2-methylbutanoyl-CoA(4-) | cytosol | 4.2.1.17 | ECJB195_RS02440 or ECJB195_RS24730 | -
HACD9: 3-hydroxyacyl-CoA dehydrogenase (2-Methylacetoacetyl-CoA) | (2S,3S)-3-hydroxy-2-methylbutanoyl-CoA(4-) + NAD+ <-> 2-methylacetoacetyl-CoA(4-) + H+ + NADH | cytosol | 1.1.1.35 | (unknown gene and (ECJB195_RS24730 or ECJB195_RS02440)) or (ECJB195_RS02440 or ECJB195_RS24730) | -
FACOAL140i: Fatty-Acid- Coenzyme A Ligase (Tetradecanoate) | ATP + CoA + tetradecanoate (n-C14:0) -> AMP + Diphosphate + Tetradecanoyl-CoA (n-C14:0CoA) | cytosol | 6.2.1.3 | WP_032178801.1 or ECJB195_RS0227690 | -
FACOAL160i: C160 Fatty Acid Activation | ATP + CoA + Hexadecanoate (n-C16:0) -> AMP + Palmitoyl-CoA (n-C16:0CoA) + Diphosphate | cytosol | 6.2.1.3 | WP_032178801.1 or ECJB195_RS0227690 | -
FACOAL161: Fatty-Acid- Coenzyme A Ligase (Hexadecenoate) | ATP + CoA + Hexadecenoate (n-C16:1) <-> AMP + Hexadecenoyl-CoA (n-C16:1CoA) + Diphosphate | cytosol | - | WP_032178801.1 or ECJB195_RS0227690 | -
FACOAL180i: C180 Fatty Acid Activation | ATP + CoA + octadecanoate (n-C18:0) -> AMP + Diphosphate + Stearoyl-CoA (n-C18:0CoA) | cytosol | 6.2.1.3 | WP_032178801.1 or ECJB195_RS0227690 | -
FACOAL181i: C181 Fatty Acid Activation | ATP + CoA + octadecenoate (n-C18:1) -> AMP + Octadecenoyl-CoA (n-C18:1CoA) + Diphosphate | cytosol | 6.2.1.3 | WP_032178801.1 or ECJB195_RS0227690 | -
FACOALAI15: fatty-acid--CoA ligase (ANTEISO15) | ATP + CoA + Fatty acid (Anteiso-C15:0) <-> fa4coa,Anteiso-C15:0 CoA Anteisopentadecanoyl-CoA + AMP + Diphosphate | cytosol | 6.2.1.3 | ECJB195_RS0227690 or WP_032178801.1 | -
FACOALAI17: fatty-acid--CoA ligase (ANTEISO17) | ATP + CoA + Fatty acid (Anteiso-C17:0) <-> fa12coa,Anteiso-C17:0 CoA Anteisoheptadecanoyl-CoA + AMP + Diphosphate | cytosol | 6.2.1.3 | ECJB195_RS0227690 or WP_032178801.1 | -
FACOALI14: fatty-acid--CoA ligase (ISO14) | ATP + CoA + Fatty acid (Iso-C14:0) <-> AMP + fa1coa,Iso-C14:0 CoA Isotetradecanoyl-CoA + Diphosphate | cytosol | 6.2.1.3 | ECJB195_RS0227690 or WP_032178801.1 | -
FACOALI15: fatty-acid--CoA ligase (ISO15) | ATP + CoA + Fatty acid (Iso-C15:0) <-> AMP + fa3coa,Iso-C15:0 CoA Isopentadecanoyl-CoA + Diphosphate | cytosol | 6.2.1.3 | ECJB195_RS0227690 or WP_032178801.1 | -
FACOALI16: fatty-acid--CoA ligase (ISO16) | ATP + CoA + Fatty acid (iso-C16:0) <-> AMP + fa6coa,Iso-C16:0 CoA Isohexadecanoyl-CoA + Diphosphate | cytosol | 6.2.1.3 | ECJB195_RS0227690 or WP_032178801.1 | -
FACOALI17: fatty-acid--CoA ligase (ISO17) | ATP + CoA + Fatty acid (Iso-C17:0) <-> AMP + fa11coa, Iso-C17:0 CoA Isoheptadecanoyl-CoA + Diphosphate | cytosol | 6.2.1.3 | WP_032178801.1 or ECJB195_RS0227690 | -
HACD1: 3-hydroxyacyl-CoA dehydrogenase (acetoacetyl-CoA) | Acetoacetyl-CoA + H+ + NADH <-> (S)-3-hydroxybutanoyl-CoA(4-) + NAD+ | cytosol | 1.1.1.35 | (unknown gene and (ECJB195_RS24730 or ECJB195_RS02440)) or (ECJB195_RS02440 or ECJB195_RS24730) | -
ECOAH1: 3-hydroxyacyl-CoA dehydratase (3-hydroxybutanoyl-CoA) | (S)-3-hydroxybutanoyl-CoA(4-) <-> crotonoyl-CoA(4-) + H2O | cytosol | 4.2.1.17 | ECJB195_RS02440 or ECJB195_RS24730 | -
HACD2: 3-hydroxyacyl-CoA dehydrogenase (3-oxohexanoyl-CoA) | 3-Oxohexanoyl-CoA + H+ + NADH <-> (S)-3-Hydroxyhexanoyl-CoA + NAD+ | cytosol | 1.1.1.35 | (unknown gene and (ECJB195_RS02440 or ECJB195_RS24730)) or (ECJB195_RS02440 or ECJB195_RS24730) | -
HACD3: 3-hydroxyacyl-CoA dehydrogenase (3-oxooctanoyl-CoA) | 3-Oxooctanoyl-CoA + H+ + NADH <-> (S)-3-Hydroxyoctanoyl-CoA + NAD+ | cytosol | 1.1.1.35 | ((ECJB195_RS02440 or ECJB195_RS24730) and unknown gene) or (ECJB195_RS24730 or ECJB195_RS02440) | -
ECOAH3: 3-hydroxyacyl-CoA dehydratase (3-hydroxyoctanoyl-CoA) | (S)-3-Hydroxyoctanoyl-CoA <-> H2O + trans-Oct-2-enoyl-CoA | cytosol | 4.2.1.17 | ECJB195_RS24730 or ECJB195_RS02440 | -
HACD4: 3-hydroxyacyl-CoA dehydrogenase (3-oxodecanoyl-CoA) | 3-Oxodecanoyl-CoA + H+ + NADH <-> (S)-3-Hydroxydecanoyl-CoA + NAD+ | cytosol | 1.1.1.35 | (unknown gene and (ECJB195_RS24730 or ECJB195_RS02440)) or (ECJB195_RS02440 or ECJB195_RS24730) | -
ECOAH4: 3-hydroxyacyl-CoA dehydratase (3-hydroxydecanoyl-CoA) | (S)-3-Hydroxydecanoyl-CoA <-> trans-Dec-2-enoyl-CoA + H2O | cytosol | 4.2.1.17 | ECJB195_RS24730 or ECJB195_RS02440 | -
HACD5: 3-hydroxyacyl-CoA dehydrogenase (3-oxododecanoyl-CoA) | 3-Oxododecanoyl-CoA + H+ + NADH <-> (S)-3-Hydroxydodecanoyl-CoA + NAD+ | cytosol | 1.1.1.35 | (unknown gene and (ECJB195_RS24730 or ECJB195_RS02440)) or (ECJB195_RS24730 or ECJB195_RS02440) | -
ECOAH5: 3-hydroxyacyl-CoA dehydratase (3-hydroxydodecanoyl-CoA) | (S)-3-Hydroxydodecanoyl-CoA <-> trans-Dodec-2-enoyl-CoA + H2O | cytosol | 4.2.1.17 | ECJB195_RS24730 or ECJB195_RS02440 | -
HACD6: 3-hydroxyacyl-CoA dehydrogenase (3-oxotetradecanoyl-CoA) | 3-Oxotetradecanoyl-CoA + H+ + NADH <-> (S)-3-Hydroxytetradecanoyl-CoA + NAD+ | cytosol | 1.1.1.35 | (unknown gene and (ECJB195_RS24730 or ECJB195_RS02440)) or (ECJB195_RS02440 or ECJB195_RS24730) | -
ECOAH6: 3-hydroxyacyl-CoA dehydratase (3-hydroxytetradecanoyl-CoA) | (S)-3-Hydroxytetradecanoyl-CoA <-> H2O + trans-Tetradec-2-enoyl-CoA | cytosol | 4.2.1.17 | ECJB195_RS02440 or ECJB195_RS24730 | -
HACD7: 3-hydroxyacyl-CoA dehydrogenase (3-oxohexadecanoyl-CoA) | 3-oxopalmitoyl-CoA(4-) + H+ + NADH <-> (S)-3-Hydroxyhexadecanoyl-CoA + NAD+ | cytosol | 1.1.1.35 | (unknown gene and (ECJB195_RS24730 or ECJB195_RS02440)) or (ECJB195_RS02440 or ECJB195_RS24730) | -
ECOAH7: 3-hydroxyacyl-CoA dehydratase (3-hydroxyhexadecanoyl-CoA) | (S)-3-Hydroxyhexadecanoyl-CoA <-> H2O + trans-Hexadec-2-enoyl-CoA | cytosol | 4.2.1.17 | ECJB195_RS02440 or ECJB195_RS24730 | -
HADPCOADH3: 3-hydroxyadipyl-CoA dehydrogenase (NADH) | (3S)-3-Hydroxyadipyl-CoA + NAD+ -> H+ + NADH + 3-Oxoadipyl-CoA | cytosol | 1.1.1.35 | (unknown gene and (ECJB195_RS24730 or ECJB195_RS02440)) or (ECJB195_RS02440 or ECJB195_RS24730) | -
RE0578C: Palmitoyl Coenzyme A Hydrolase | docosanoylcoa + H2O <-> CoA + Behenic acid + H+ | cytosol | - | ECJB195_RS06150 or ECJB195_RS06940 | -
RE0579C: Palmitoyl Coenzyme A Hydrolase | H2O + tetracosanoyl-CoA (n-C24:0CoA) <-> CoA + H+ + lignocerate | cytosol | 3.1.2.2 | ECJB195_RS06940 or ECJB195_RS06150 | -
RE3237C: RE3237 | H2O + nervonyl coenzyme A <-> CoA + H+ + nervonate | cytosol | - | ECJB195_RS06940 or ECJB195_RS06150 | -
RE3238C: RE3238 | 11-cis-eicosenoyl-CoA + H2O <-> Eicosenoic acid + CoA + H+ | cytosol | - | ECJB195_RS06940 or ECJB195_RS06150 | -
RE3239C: RE3239 | cis-13-docosenoyl-CoA + H2O <-> CoA + docosenoic acid (C22:1) + H+ | cytosol | - | ECJB195_RS06150 or ECJB195_RS06940 | -

Genes: ECJB195_RS25250, ECJB195_RS25260, ECJB195_RS25240, ECJB195_RS24815, ECJB195_RS23955, ECJB195_RS02440, ECJB195_RS24730, WP_032178801.1, ECJB195_RS0227690, ECJB195_RS06150, ECJB195_RS06940